gluconeogenesis III in Amedibacillus dolichus DSM 3991
Subsystem of Generated by homology with MetaCyc database (JunGeng/Microbiota-D3), a genome-scale metabolic model of Amedibacillus dolichus DSM 3991. It holds 6 reactions and 6 genes.

- beta-D-fructose 1,6-bisphosphate <-> glycerone phosphate + D-glyceraldehyde 3-phosphate in the system. fructose-bisphosphate aldolase;fructose-1,6-bisphosphate aldolase;D-fructose-1,6-bisphosphate D-glyceraldehyde-3-phosphate-lyase (glycerone-phosphate-forming);fructose bisphosphate aldolase;D-fructose 1,6-bisphosphate aldolase (EC 4.1.2.13), encoded by fba.
- D-glyceraldehyde 3-phosphate <-> glycerone phosphate in the system. triose phosphate isomerase;D-glyceraldehyde-3-phosphate aldose-ketose-isomerase;triosephosphate isomerase;triose-phosphate isomerase (EC 5.3.1.1), encoded by tpiA.
- D-glyceraldehyde 3-phosphate + NAD+ + phosphate <-> 3-phospho-D-glyceroyl-phosphate + NADH + H+ in the system. glyceraldehyde-3-phosphate dehydrogenase;NAD-dependent glyceraldehyde-3-phosphate dehydrogenase;NAD+-dependent glyceraldehyde-3-phosphate dehydrogenase;glyceraldehyde 3-phosphate dehydrogenase (EC 1.2.1.12), encoded by gap.
- ATP + 3-phospho-D-glycerate <-> ADP + 3-phospho-D-glyceroyl-phosphate in the system. phosphoglycerate kinase;3-phosphoglycerate kinase (EC 2.7.2.3), encoded by EUBDOL_RS09580.
- 2-phospho-D-glycerate <-> phosphoenolpyruvate + H2O in the system. enolase;phosphoglycerate enolase;phosphopyruvate hydratase (EC 4.2.1.11), encoded by eno.
- D-glucose-6-phosphate <-> beta-D-fructofuranose 6-phosphate in the system. phosphohexose isomerase;phosphoglucose isomerase;glucose-6-phosphate isomerase;Glucose-6-phosphate isomerase;glucose 6-phosphate isomerase (EC 5.3.1.9), encoded by EUBDOL_RS07245.

Genes: gap, fba, eno, tpiA, EUBDOL_RS09580, EUBDOL_RS07245